Transport, extracellular in Eubacterium sp SB2
Subsystem of AGORA2 Eubacterium sp SB2, a genome-scale metabolic model of Eubacterium sp SB2, version 2.01. It holds 119 reactions and 177 genes.

1. 1,2 diacylglycerol transport (extracellular to cytoplasm, n-C18:0) (12DGR180ti)
   1,2-Diacyl-sn-glycerol (dioctadecanoyl, n-C18:0) [extracellular space] → 1,2-Diacyl-sn-glycerol (dioctadecanoyl, n-C18:0) [cytosol]

2. Acetaldehyde Reversible Transport (ACALDt)
   Acetaldehyde [extracellular space] ⇌ Acetaldehyde [cytosol]
   MetaNetX MNXR95212

3. N-Acetyl-D-glucosamine transport via PEP:Pyr PTS (ACGApts), EC 2.7.1.69
   N-acetyl-D-glucosamine [extracellular space] + Phosphoenolpyruvate [cytosol] → N-acetyl-D-glucosamine 6-phosphate(2-) [cytosol] + Pyruvate [cytosol]
   Genes: (BN1938_RS11585 or BN1938_RS08740) and (BN1938_RS07575 or BN1938_RS11580 or BN1938_RS08745)
   MetaNetX MNXR81468

4. acetate transporter (ACtr)
   Acetate [extracellular space] ⇌ Acetate [cytosol]

5. Adenosylcobalamin transport via ABC system (ADOCBLabc)
   Adenosylcobalamin [extracellular space] + ATP [cytosol] + H2O [cytosol] → Adenosylcobalamin [cytosol] + ADP [cytosol] + H+ [cytosol] + phosphate [cytosol]
   Genes: BN1938_RS15585 or BN1938_RS15580
   MetaNetX MNXR79875

6. D-alanyl-D-alanine (DalaDala) transport via ABC system (ALAALAabc)
   D-Alanyl-D-alanine [extracellular space] + ATP [cytosol] + H2O [cytosol] → ADP [cytosol] + D-Alanyl-D-alanine [cytosol] + H+ [cytosol] + phosphate [cytosol]
   Genes: BN1938_RS16840 or (BN1938_RS06320 or BN1938_RS16830)

7. L-alanyl-L-aspartate transport via ABC system (ALAASPabc)
   L-alanyl-L-aspartate [extracellular space] + ATP [cytosol] + H2O [cytosol] → ADP [cytosol] + L-alanyl-L-aspartate [cytosol] + H+ [cytosol] + phosphate [cytosol]
   Genes: BN1938_RS16820 or BN1938_RS16825
   MetaNetX MNXR66728

8. L-alanyl-L-glutamine transport via ABC system (ALAGLNabc)
   L-alanyl-L-glutamine [extracellular space] + ATP [cytosol] + H2O [cytosol] → ADP [cytosol] + L-alanyl-L-glutamine [cytosol] + H+ [cytosol] + phosphate [cytosol]
   Genes: BN1938_RS16820 or BN1938_RS16825
   MetaNetX MNXR66733

9. L-alanyl-L-glutamate transport via ABC system (ALAGLUabc)
   L-alanyl-L-glutamate [extracellular space] + ATP [cytosol] + H2O [cytosol] → ADP [cytosol] + L-alanyl-L-glutamate [cytosol] + H+ [cytosol] + phosphate [cytosol]
   Genes: BN1938_RS16820 or BN1938_RS16825
   MetaNetX MNXR27782

10. L-alanylglycine transport via ABC system (ALAGLYabc)
   L-alanylglycine [extracellular space] + ATP [cytosol] + H2O [cytosol] → ADP [cytosol] + L-alanylglycine [cytosol] + H+ [cytosol] + phosphate [cytosol]
   Genes: BN1938_RS16820 or BN1938_RS16825
   MetaNetX MNXR66734

11. L-alanyl-L-histidine transport via ABC system (ALAHISabc)
   L-alanyl-L-histidine [extracellular space] + ATP [cytosol] + H2O [cytosol] → ADP [cytosol] + L-alanyl-L-histidine [cytosol] + H+ [cytosol] + phosphate [cytosol]
   Genes: BN1938_RS16820 or BN1938_RS16825
   MetaNetX MNXR66735

12. L-alanyl-L-leucine transport via ABC system (ALALEUabc)
   L-alanyl-L-leucine [extracellular space] + ATP [cytosol] + H2O [cytosol] → ADP [cytosol] + L-alanyl-L-leucine [cytosol] + H+ [cytosol] + phosphate [cytosol]
   Genes: BN1938_RS16820 or BN1938_RS16825
   MetaNetX MNXR66736

13. L-alanyl-L-threonine transport via ABC system (ALATHRabc)
   L-alanyl-L-threonine [extracellular space] + ATP [cytosol] + H2O [cytosol] → ADP [cytosol] + L-alanyl-L-threonine [cytosol] + H+ [cytosol] + phosphate [cytosol]
   Genes: BN1938_RS16820 or BN1938_RS16825
   MetaNetX MNXR79909

14. L-Alanine Reversible Transport via Proton Symport (ALAt2r)
   L-alanine [extracellular space] + H+ [extracellular space] ⇌ L-alanine [cytosol] + H+ [cytosol]
   MetaNetX MNXR95704

15. Allatoin transport in via proton symport (ALLTNt2r)
   Allantoin [extracellular space] + H+ [extracellular space] ⇌ Allantoin [cytosol] + H+ [cytosol]
   Genes: BN1938_RS09155 or BN1938_RS11395 or BN1938_RS17340 or BN1938_RS10370
   MetaNetX MNXR81660

16. S-adenosyl-L-methionine transport in via proton symport (AMETt2)
   S-Adenosyl-L-methionine [extracellular space] + H+ [extracellular space] → S-Adenosyl-L-methionine [cytosol] + H+ [cytosol]
   MetaNetX MNXR703

17. arbutin transport via PEP:Pyr PTS (ARBTpts)
   Arbutin [extracellular space] + Phosphoenolpyruvate [cytosol] → Arbutin 6-phosphate [cytosol] + Pyruvate [cytosol]
   Genes: (BN1938_RS07575 or BN1938_RS11580 or BN1938_RS08745) and (BN1938_RS11585 or BN1938_RS08740) and BN1938_RS10040
   MetaNetX MNXR27756

18. L-arabinose transport via ABC system (ARBabc), EC 3.6.3.17
   L-arabinose [extracellular space] + ATP [cytosol] + H2O [cytosol] → ADP [cytosol] + L-arabinose [cytosol] + H+ [cytosol] + phosphate [cytosol]
   Genes: (BN1938_RS18080 and BN1938_RS17955) or BN1938_RS03450
   MetaNetX MNXR774

19. arsenobetaine transport in via proton symport (ARSENBt2)
   Arsenobetaine [extracellular space] + H+ [extracellular space] ⇌ Arsenobetaine [cytosol] + H+ [cytosol]
   Genes: BN1938_RS14465
   MetaNetX MNXR79899

20. L-aspartate reversible transport via proton symport (ASPt2r)
   L-aspartate [extracellular space] + H+ [extracellular space] ⇌ L-aspartate [cytosol] + H+ [cytosol]
   Genes: BN1938_RS00325 or BN1938_RS22680
   MetaNetX MNXR873

21. Transport of (R)-3-hydroxybutanoate [extraorganism-cytosol](passive) (BHBtp)
   (R)-3-hydroxybutyrate [extracellular space] ⇌ (R)-3-hydroxybutyrate [cytosol]
   Genes: BN1938_RS02850 or BN1938_RS16635
   MetaNetX MNXR29431

22. Biotin transport via ABC system (BTNabc)
   ATP [cytosol] + Biotin [extracellular space] + H2O [cytosol] → ADP [cytosol] + Biotin [cytosol] + H+ [cytosol] + phosphate [cytosol]
   Genes: BN1938_RS23070
   MetaNetX MNXR27598

23. Calcium transport via proton antiport, irreversible (CAt4i)
   calcium(2+) [extracellular space] + H+ [cytosol] → calcium(2+) [cytosol] + H+ [extracellular space]
   Genes: BN1938_RS18335
   MetaNetX MNXR1036

24. Cob(1)alamin transport via ABC system (CBL1abc), EC 3.6.3.33
   ATP [cytosol] + Cob(I)alamin [extracellular space] + H2O [cytosol] → ADP [cytosol] + Cob(I)alamin [cytosol] + H+ [cytosol] + phosphate [cytosol]
   Genes: BN1938_RS15585 or BN1938_RS15580
   MetaNetX MNXR81871

25. Cob(II)alamin transport via ABC system (CBL2abc)
   ATP [cytosol] + Cob(II)alamin [extracellular space] + H2O [cytosol] → ADP [cytosol] + Cob(II)alamin [cytosol] + H+ [cytosol] + phosphate [cytosol]
   Genes: BN1938_RS15585
   MetaNetX MNXR79901

26. cadmium transport out via ABC system (CD2abc1), EC 3.6.3.3, 3.6.3.46
   ATP [cytosol] + Cadmium [cytosol] + H2O [cytosol] → ADP [cytosol] + Cadmium [extracellular space] + H+ [cytosol] + phosphate [cytosol]
   Genes: BN1938_RS08330 or BN1938_RS08340 or BN1938_RS03665 or BN1938_RS18020
   MetaNetX MNXR19981

27. cellobiose transport via PEPPyr PTS (CELBpts)
   cellobiose [extracellular space] + Phosphoenolpyruvate [cytosol] → 6-Phospho-beta-D-glucosyl-(1,4)-D-glucose [cytosol] + Pyruvate [cytosol]
   Genes: BN1938_RS11420
   MetaNetX MNXR66727

28. L-cysteinylglycine transport via ABC system (CGLYabc)
   ATP [cytosol] + L-cysteinylglycine [extracellular space] + H2O [cytosol] → ADP [cytosol] + L-cysteinylglycine [cytosol] + H+ [cytosol] + phosphate [cytosol]
   Genes: BN1938_RS16820 or BN1938_RS16825 or BN1938_RS16840 or (BN1938_RS16830 or BN1938_RS06320)
   MetaNetX MNXR1130

29. Chloride/proton antiport (CLt4r)
   2 Chloride [extracellular space] + H+ [cytosol] ⇌ 2 Chloride [cytosol] + H+ [extracellular space]
   Genes: BN1938_RS00210

30. CO2 Transporter via Diffusion (CO2t)
   CO2 [extracellular space] ⇌ CO2 [cytosol]
   MetaNetX MNXR96810

31. cytosine transport in via proton symport (CSNt2)
   cytosine [extracellular space] + H+ [extracellular space] → cytosine [cytosol] + H+ [cytosol]
   Genes: BN1938_RS10370 or BN1938_RS09155 or BN1938_RS11395 or BN1938_RS17340

32. Dextrin uptake via ABC transporter (DEXTRINabc)
   ATP [cytosol] + Dextrin [extracellular space] + H2O [cytosol] → ADP [cytosol] + Dextrin [cytosol] + H+ [cytosol] + phosphate [cytosol]

33. Deoxyribose transport via ABC system (DRIBabc)
   ATP [cytosol] + 2-deoxy-D-ribose [extracellular space] + H2O [cytosol] → ADP [cytosol] + 2-deoxy-D-ribose [cytosol] + H+ [cytosol] + phosphate [cytosol]
   Genes: (BN1938_RS17160 or BN1938_RS11620 or BN1938_RS07905 or BN1938_RS16560 or BN1938_RS13700) and (BN1938_RS15725 or BN1938_RS03990 or BN1938_RS13655 or BN1938_RS11615 or BN1938_RS03420 or BN1938_RS20380 or BN1938_RS14390)
   MetaNetX MNXR53371

34. D-Lactate Transport via Proton Symport (D_LACt2)
   H+ [extracellular space] + D-lactate [extracellular space] ⇌ H+ [cytosol] + D-lactate [cytosol]
   MetaNetX MNXR97838

35. ethanol reversible transport via proton symport (ETOHt2r)
   Ethanol [extracellular space] + H+ [extracellular space] ⇌ Ethanol [cytosol] + H+ [cytosol]

36. Transport of Iron (Fe2+) (FE2t)
   Fe2+ [extracellular space] → Fe2+ [cytosol]
   Genes: BN1938_RS05065 or BN1938_RS14565 or BN1938_RS04265
   MetaNetX MNXR99505

37. iron (III) transport via ABC system (FE3abc), EC 3.6.3.30
   ATP [cytosol] + Fe3+ [extracellular space] + H2O [cytosol] → ADP [cytosol] + Fe3+ [cytosol] + H+ [cytosol] + phosphate [cytosol]
   MetaNetX MNXR2227

38. Folate Transport via Proton Symport (FOLt)
   Folate [extracellular space] + H+ [extracellular space] ⇌ Folate [cytosol] + H+ [cytosol]
   MetaNetX MNXR99612

39. formate transport via diffusion (FORt)
   Formate [extracellular space] ⇌ Formate [cytosol]

40. D-fructose transport via PEP:Pyr PTS (FRUpts)
   D-Fructose [extracellular space] + Phosphoenolpyruvate [cytosol] → D-Fructose 1-phosphate [cytosol] + Pyruvate [cytosol]
   Genes: ((BN1938_RS08745 or BN1938_RS11580 or BN1938_RS07575) and (BN1938_RS11585 or BN1938_RS08740)) or BN1938_RS04080 or BN1938_RS04070 or BN1938_RS04080
   MetaNetX MNXR82881

41. fumarate reversible transport via symport (FUMt2r)
   Fumarate [extracellular space] + H+ [extracellular space] ⇌ Fumarate [cytosol] + H+ [cytosol]
   Genes: BN1938_RS14845
   MetaNetX MNXR2345

42. Galactitol transport via PEP:Pyr PTS (GALTpts)
   galactitol [extracellular space] + Phosphoenolpyruvate [cytosol] → Galactitol 1-phosphate [cytosol] + Pyruvate [cytosol]
   Genes: (BN1938_RS11585 or BN1938_RS08740) and (BN1938_RS11580 or BN1938_RS08745 or BN1938_RS07575)
   MetaNetX MNXR2532

43. D-galactose transport via ABC system (GALabc), EC 3.6.3.17
   ATP [cytosol] + D-Galactose [extracellular space] + H2O [cytosol] → ADP [cytosol] + D-Galactose [cytosol] + H+ [cytosol] + phosphate [cytosol]
   Genes: BN1938_RS13660 or BN1938_RS14615
   MetaNetX MNXR50923

44. D-glucosamine transport via PEP:Pyr PTS (GAMpts)
   D-Glucosamine [extracellular space] + Phosphoenolpyruvate [cytosol] → D-Glucosamine 6-phosphate [cytosol] + Pyruvate [cytosol]
   Genes: (BN1938_RS08740 or BN1938_RS11585) and (BN1938_RS08745 or BN1938_RS11580 or BN1938_RS07575)
   MetaNetX MNXR2545

45. D-gluconate transport via proton symport, reversible (GLCNt2r)
   D-gluconate [extracellular space] + H+ [extracellular space] ⇌ D-gluconate [cytosol] + H+ [cytosol]
   Genes: BN1938_RS15165
   MetaNetX MNXR2667

46. D-glucose transport via ABC system (GLCabc), EC 3.6.3.17
   ATP [cytosol] + D-glucose [extracellular space] + H2O [cytosol] → ADP [cytosol] + D-glucose [cytosol] + H+ [cytosol] + phosphate [cytosol]
   Genes: (BN1938_RS17955 and BN1938_RS18080) or BN1938_RS03450
   MetaNetX MNXR93922

47. D-glucose transport via PEP:Pyr PTS (GLCpts)
   D-glucose [extracellular space] + Phosphoenolpyruvate [cytosol] → D-Glucose 6-phosphate [cytosol] + Pyruvate [cytosol]
   Genes: ((BN1938_RS11585 or BN1938_RS08740) and (BN1938_RS07575 or BN1938_RS08745 or BN1938_RS11580)) or (BN1938_RS12475 or BN1938_RS18110 or BN1938_RS07570) or BN1938_RS09755
   MetaNetX MNXR93928

48. L-glutamate transport via proton symport, reversible (GLUt2r)
   L-glutamate [extracellular space] + H+ [extracellular space] ⇌ L-glutamate [cytosol] + H+ [cytosol]
   Genes: BN1938_RS22680 or BN1938_RS00325
   MetaNetX MNXR31615

49. Glycyl-L-asparagine transport via ABC system (GLYASNabc)
   ATP [cytosol] + Glycyl-L-asparagine [extracellular space] + H2O [cytosol] → ADP [cytosol] + Glycyl-L-asparagine [cytosol] + H+ [cytosol] + phosphate [cytosol]
   Genes: BN1938_RS16820 or BN1938_RS16825
   MetaNetX MNXR66738

50. Glycyl-L-aspartate transport via ABC system (GLYASPabc)
   ATP [cytosol] + Glycyl-L-aspartate [extracellular space] + H2O [cytosol] → ADP [cytosol] + Glycyl-L-aspartate [cytosol] + H+ [cytosol] + phosphate [cytosol]
   Genes: BN1938_RS16820 or BN1938_RS16825
   MetaNetX MNXR66732

51. Glycine betaine transport via proton symport, reversible (GLYBt2r)
   glycine betaine [extracellular space] + H+ [extracellular space] ⇌ glycine betaine [cytosol] + H+ [cytosol]
   Genes: BN1938_RS14465
   MetaNetX MNXR2745

52. sn-Glycerol 3-phosphate transport via ABC system (GLYC3Pabc), EC 3.6.3.20
   ATP [cytosol] + Glycerol 3-phosphate [extracellular space] + H2O [cytosol] → ADP [cytosol] + Glycerol 3-phosphate [cytosol] + H+ [cytosol] + phosphate [cytosol]
   Genes: BN1938_RS08565 or BN1938_RS20610
   MetaNetX MNXR2750

53. Gly-Cys ABC transporter (GLYCYSabc)
   ATP [cytosol] + Gly-Cys [extracellular space] + H2O [cytosol] → ADP [cytosol] + Gly-Cys [cytosol] + H+ [cytosol] + phosphate [cytosol]
   Genes: BN1938_RS16820 or BN1938_RS16825 or (BN1938_RS06590 or BN1938_RS06330) or BN1938_RS06335
   MetaNetX MNXR29608

54. Glycyl-L-glutamine transport via ABC system (GLYGLNabc)
   ATP [cytosol] + Glycyl-L-glutamine [extracellular space] + H2O [cytosol] → ADP [cytosol] + Glycyl-L-glutamine [cytosol] + H+ [cytosol] + phosphate [cytosol]
   Genes: BN1938_RS16820 or BN1938_RS16825
   MetaNetX MNXR66739

55. Glycyl-L-glutamate transport via ABC system (GLYGLUabc)
   ATP [cytosol] + Glycyl-L-glutamate [extracellular space] + H2O [cytosol] → ADP [cytosol] + Glycyl-L-glutamate [cytosol] + H+ [cytosol] + phosphate [cytosol]
   Genes: BN1938_RS16820 or BN1938_RS16825
   MetaNetX MNXR66729

56. Transport of Glycylleucine by the Apical Pept1 Amino Acid Transporters (GLYLEUPEPT1tc)
   Glycylleucine [extracellular space] + H+ [extracellular space] → Glycylleucine [cytosol] + H+ [cytosol]
   Genes: BN1938_RS16820 or BN1938_RS16825
   MetaNetX MNXR100350

57. Glycyl-L-methionine transport via ABC system (GLYMETabc)
   ATP [cytosol] + Glycyl-L-methionine [extracellular space] + H2O [cytosol] → ADP [cytosol] + Glycyl-L-methionine [cytosol] + H+ [cytosol] + phosphate [cytosol]
   Genes: BN1938_RS16820 or BN1938_RS16825
   MetaNetX MNXR66730

58. Glycyl-L-phenylalanine transport via ABC system (GLYPHEabc)
   ATP [cytosol] + Glycylphenylalanine [extracellular space] + H2O [cytosol] → ADP [cytosol] + Glycylphenylalanine [cytosol] + H+ [cytosol] + phosphate [cytosol]
   Genes: BN1938_RS16820 or BN1938_RS16825
   MetaNetX MNXR29610

59. Glycyl-L-proline transport via ABC system (GLYPROabc)
   ATP [cytosol] + Glycylproline [extracellular space] + H2O [cytosol] → ADP [cytosol] + Glycylproline [cytosol] + H+ [cytosol] + phosphate [cytosol]
   Genes: BN1938_RS16820 or BN1938_RS16825
   MetaNetX MNXR27780

60. Glycyl-L-tyrosine transport via ABC system (GLYTYRabc)
   ATP [cytosol] + Glycyl-L-tyrosine [extracellular space] + H2O [cytosol] → ADP [cytosol] + Glycyl-L-tyrosine [cytosol] + H+ [cytosol] + phosphate [cytosol]
   Genes: BN1938_RS16820 or BN1938_RS16825
   MetaNetX MNXR29611

61. H2O Transport via Diffusion (H2Ot)
   H2O [extracellular space] ⇌ H2O [cytosol]
   MetaNetX MNXR98641

62. Heme transport via ABC system (HEMEti), EC 3.6.3.41
   ATP [cytosol] + H2O [cytosol] + Protoheme [extracellular space] → ADP [cytosol] + H+ [cytosol] + Protoheme [cytosol] + phosphate [cytosol]
   MetaNetX MNXR76153

63. Mercury (Hg+2) ABC transporter (HG2abc)
   ATP [cytosol] + H2O [cytosol] + Hg2+ [cytosol] → ADP [cytosol] + H+ [cytosol] + Hg2+ [extracellular space] + phosphate [cytosol]
   Genes: BN1938_RS08340 or BN1938_RS08330 or BN1938_RS18020 or BN1938_RS03665
   MetaNetX MNXR2956

64. L-isoleucine transport via ABC system (ILEabc)
   ATP [cytosol] + H2O [cytosol] + L-isoleucine [extracellular space] → ADP [cytosol] + H+ [cytosol] + L-isoleucine [cytosol] + phosphate [cytosol]
   Genes: BN1938_RS13270 or BN1938_RS13280 or BN1938_RS13255 or BN1938_RS13265 or (BN1938_RS13260 or BN1938_RS20060)
   MetaNetX MNXR3094

65. L-isoleucine reversible transport via proton symport (ILEt2r)
   H+ [extracellular space] + L-isoleucine [extracellular space] ⇌ H+ [cytosol] + L-isoleucine [cytosol]
   Genes: BN1938_RS00570 or BN1938_RS00575
   MetaNetX MNXR3095

66. Potassium ABC transporter (Kabc), EC 3.6.3.10, 3.6.3.12
   ATP [cytosol] + H2O [cytosol] + potassium [extracellular space] → ADP [cytosol] + H+ [cytosol] + potassium [cytosol] + phosphate [cytosol]
   Genes: BN1938_RS06150 or BN1938_RS06145 or BN1938_RS06155

67. potassium transport via uniport reversible (facilitated diffusion) (Kt1r)
   potassium [extracellular space] ⇌ potassium [cytosol]
   MetaNetX MNXR3189

68. potassium irreversible transport  via proton symport (Kt2)
   H+ [extracellular space] + potassium [extracellular space] → H+ [cytosol] + potassium [cytosol]
   Genes: BN1938_RS06830 or BN1938_RS06825

69. lactose transport via ABC system (import) (LCTSabc)
   ATP [cytosol] + H2O [cytosol] + Lactose [extracellular space] → ADP [cytosol] + H+ [cytosol] + Lactose [cytosol] + phosphate [cytosol]
   Genes: BN1938_RS04540 and BN1938_RS04530 and (BN1938_RS04535 or BN1938_RS06255)
   MetaNetX MNXR3207

70. L-leucine transport via ABC system (LEUabc)
   ATP [cytosol] + H2O [cytosol] + L-leucine [extracellular space] → ADP [cytosol] + H+ [cytosol] + L-leucine [cytosol] + phosphate [cytosol]
   Genes: BN1938_RS13270 or BN1938_RS13280 or BN1938_RS13255 or BN1938_RS13265 or (BN1938_RS13260 or BN1938_RS20060)
   MetaNetX MNXR3222

71. L-leucine reversible transport via proton symport (LEUt2r)
   H+ [extracellular space] + L-leucine [extracellular space] ⇌ H+ [cytosol] + L-leucine [cytosol]
   Genes: BN1938_RS00575 or BN1938_RS00570
   MetaNetX MNXR3223

72. maltohexaose transport via ABC system (MALTHXabc)
   ATP [cytosol] + H2O [cytosol] + Maltohexaose [extracellular space] → ADP [cytosol] + H+ [cytosol] + Maltohexaose [cytosol] + phosphate [cytosol]
   Genes: BN1938_RS03965 or BN1938_RS08225 or BN1938_RS03450 or (BN1938_RS02470 or BN1938_RS10300 or BN1938_RS04575)
   MetaNetX MNXR55687

73. Maltotriose transport via ABC system (MALTTRabc), EC 3.6.3
   ATP [cytosol] + H2O [cytosol] + maltotriose [extracellular space] → ADP [cytosol] + H+ [cytosol] + maltotriose [cytosol] + phosphate [cytosol]
   Genes: (BN1938_RS10300 or BN1938_RS04575 or BN1938_RS02470) and BN1938_RS08225 and BN1938_RS03450 and BN1938_RS03965
   MetaNetX MNXR55689

74. maltose transport via ABC system (MALTabc), EC 3.6.3.19
   ATP [cytosol] + H2O [cytosol] + Maltose [extracellular space] → ADP [cytosol] + H+ [cytosol] + Maltose [cytosol] + phosphate [cytosol]
   Genes: BN1938_RS03450 or (BN1938_RS18080 and BN1938_RS17955) or BN1938_RS03450 or (BN1938_RS08225 and (BN1938_RS10300 or BN1938_RS04575 or BN1938_RS02470) and BN1938_RS03965) or (BN1938_RS05005 or BN1938_RS02045 or BN1938_RS02515 or BN1938_RS08570 or BN1938_RS15225 or BN1938_RS15195 or BN1938_RS06105 or BN1938_RS11370 or BN1938_RS17085 or BN1938_RS03540 or BN1938_RS10225 or BN1938_RS10295 or BN1938_RS11025 or BN1938_RS16700) or (BN1938_RS06260 or BN1938_RS19060 or BN1938_RS05010 or BN1938_RS04590 or BN1938_RS18415 or BN1938_RS14920 or BN1938_RS17080 or BN1938_RS02215 or BN1938_RS08575 or BN1938_RS15190 or BN1938_RS02155 or BN1938_RS03970 or BN1938_RS03595 or BN1938_RS11660 or BN1938_RS18590) or BN1938_RS09795
   MetaNetX MNXR3403

75. maltose transport via PEP:Pyr PTS (MALTpts)
   Maltose [extracellular space] + Phosphoenolpyruvate [cytosol] → Maltose 6-phosphate [cytosol] + Pyruvate [cytosol]
   Genes: ((BN1938_RS08740 or BN1938_RS11585) and (BN1938_RS07575 or BN1938_RS11580 or BN1938_RS08745)) or BN1938_RS13330 or BN1938_RS13330
   MetaNetX MNXR3404

76. mannotriose transport via ABC transporter (MANTRabc)
   ATP [cytosol] + H2O [cytosol] + mannotriose (beta-1,4) [extracellular space] → ADP [cytosol] + H+ [cytosol] + mannotriose (beta-1,4) [cytosol] + phosphate [cytosol]

77. D-mannose transport via PEP:Pyr PTS (MANpts)
   D-Mannose [extracellular space] + Phosphoenolpyruvate [cytosol] → D-Mannose 6-phosphate [cytosol] + Pyruvate [cytosol]
   Genes: ((BN1938_RS11585 or BN1938_RS08740) and (BN1938_RS11580 or BN1938_RS08745 or BN1938_RS07575)) or (BN1938_RS01870 or BN1938_RS15445) or (BN1938_RS15450 or BN1938_RS01875) or (BN1938_RS15455 or BN1938_RS01880) or (BN1938_RS01890 or BN1938_RS15460)
   MetaNetX MNXR3429

78. L-methionyl-L-alanine transport via ABC system (METALAabc)
   ATP [cytosol] + H2O [cytosol] + L-methionyl-L-alanine [extracellular space] → ADP [cytosol] + H+ [cytosol] + L-methionyl-L-alanine [cytosol] + phosphate [cytosol]
   Genes: BN1938_RS16820 or BN1938_RS16825
   MetaNetX MNXR79907

79. mannitol transport via PEP:Pyr PTS (MNLpts)
   D-Mannitol [extracellular space] + Phosphoenolpyruvate [cytosol] → D-Mannitol 1-phosphate [cytosol] + Pyruvate [cytosol]
   Genes: (BN1938_RS08740 or BN1938_RS11585) and (BN1938_RS11580 or BN1938_RS08745 or BN1938_RS07575)
   MetaNetX MNXR38088

80. manganese transport in via proton symport (MNt2)
   H+ [extracellular space] + Mn2+ [extracellular space] → H+ [cytosol] + Mn2+ [cytosol]
   MetaNetX MNXR69476

81. Sodium Proton Antiporter (H:Na Is 1:1) (NAt3_1)
   H+ [extracellular space] + Sodium [cytosol] ⇌ H+ [cytosol] + Sodium [extracellular space]
   Genes: BN1938_RS04955 or BN1938_RS04955 or BN1938_RS18335 or BN1938_RS15930
   MetaNetX MNXR101803

82. Transport of Ammonium ion (NH4tb), EC 3.2.1.18
   Ammonium [extracellular space] ⇌ Ammonium [cytosol]
   MetaNetX MNXR82602

83. nickel transport via ABC system (NIabc), EC 3.6.3.24
   ATP [cytosol] + H2O [cytosol] + nickel [extracellular space] → ADP [cytosol] + H+ [cytosol] + nickel [cytosol] + phosphate [cytosol]
   Genes: BN1938_RS11135 or BN1938_RS11115 or BN1938_RS11125 or BN1938_RS11120 or BN1938_RS11130 or BN1938_RS06315
   MetaNetX MNXR19978

84. O2 transport in via diffusion (O2t5i)
   O2 [extracellular space] → O2 [cytosol]

85. Lead (Pb+2) ABC transporter (PBt)
   ATP [cytosol] + H2O [cytosol] + Lead [cytosol] → ADP [cytosol] + H+ [cytosol] + Lead [extracellular space] + phosphate [cytosol]
   Genes: BN1938_RS08330 or BN1938_RS08340 or BN1938_RS03665 or BN1938_RS18020
   MetaNetX MNXR94339

86. L-phenylalanine reversible transport via proton symport (PHEt2r)
   H+ [extracellular space] + L-phenylalanine [extracellular space] ⇌ H+ [cytosol] + L-phenylalanine [cytosol]
   MetaNetX MNXR29122

87. phosphate transport via ABC system (PIabc), EC 3.6.3.27
   ATP [cytosol] + H2O [cytosol] + phosphate [extracellular space] → ADP [cytosol] + H+ [cytosol] + 2 phosphate [cytosol]
   Genes: BN1938_RS07665 or (BN1938_RS20320 or BN1938_RS08490 or BN1938_RS13190 or BN1938_RS05545 or BN1938_RS19415 or BN1938_RS07720 or BN1938_RS09420 or BN1938_RS10555 or BN1938_RS09490 or BN1938_RS08845 or BN1938_RS01695 or BN1938_RS05535 or BN1938_RS13315) or BN1938_RS07670 or BN1938_RS07675 or BN1938_RS07680
   MetaNetX MNXR4293

88. PIt7ir
   3 Sodium [extracellular space] + phosphate [extracellular space] → 3 Sodium [cytosol] + phosphate [cytosol]
   Genes: BN1938_RS21310 or BN1938_RS15130 or BN1938_RS07700

89. Pantothenate transport via ECF transporter (PNTOabc)
   ATP [cytosol] + H2O [cytosol] + (R)-Pantothenate [extracellular space] → ADP [cytosol] + H+ [cytosol] + phosphate [cytosol] + (R)-Pantothenate [cytosol]

90. Putrescine-ABC transport (PTRCabc), EC 3.6.3.31
   ATP [cytosol] + H2O [cytosol] + Putrescine [extracellular space] → ADP [cytosol] + H+ [cytosol] + phosphate [cytosol] + Putrescine [cytosol]
   Genes: BN1938_RS20115 or BN1938_RS20125 or BN1938_RS20115 or BN1938_RS20120
   MetaNetX MNXR29076

91. Transport of Pyridoxal (PYDXtr)
   Pyridoxal [extracellular space] ⇌ Pyridoxal [cytosol]
   MetaNetX MNXR103370

92. riboflavin transport in via proton symport reversible (RIBFLVt2r)
   H+ [extracellular space] + Riboflavin [extracellular space] ⇌ H+ [cytosol] + Riboflavin [cytosol]
   Genes: BN1938_RS08865
   MetaNetX MNXR4624

93. salicin transport via PEP:Pyr PTS (SALCpts)
   Phosphoenolpyruvate [cytosol] + Salicin [extracellular space] → Pyruvate [cytosol] + Salicin 6-phosphate [cytosol]
   Genes: (BN1938_RS07575 or BN1938_RS08745 or BN1938_RS11580) and (BN1938_RS08740 or BN1938_RS11585) and BN1938_RS10040
   MetaNetX MNXR55898

94. D sorbitol transport via PEPPyr PTS (SBTpts)
   Phosphoenolpyruvate [cytosol] + D-glucitol [extracellular space] → Pyruvate [cytosol] + D-Sorbitol 6-phosphate [cytosol]
   Genes: (BN1938_RS08740 or BN1938_RS11585) and (BN1938_RS08745 or BN1938_RS11580 or BN1938_RS07575)
   MetaNetX MNXR4785

95. sulfate transport in via proton symport (SO4t2)
   H+ [extracellular space] + sulfate [extracellular space] ⇌ H+ [cytosol] + sulfate [cytosol]
   MetaNetX MNXR4870

96. spermidine transport via ABC system (SPMDabc), EC 3.6.3.31
   ATP [cytosol] + H2O [cytosol] + Spermidine [extracellular space] → ADP [cytosol] + H+ [cytosol] + phosphate [cytosol] + Spermidine [cytosol]
   Genes: BN1938_RS20125 or BN1938_RS20120 or BN1938_RS20115 or BN1938_RS20115
   MetaNetX MNXR29075

97. stachyose transport via ABC system (import) (STYSabc)
   ATP [cytosol] + H2O [cytosol] + Stachyose [extracellular space] → ADP [cytosol] + H+ [cytosol] + phosphate [cytosol] + Stachyose [cytosol]

98. succinate transport via proton symport (SUCCt2r)
   H+ [extracellular space] + Succinate [extracellular space] ⇌ H+ [cytosol] + Succinate [cytosol]
   MetaNetX MNXR4949

99. sucrose transport via PEP:Pyr PTS (SUCpts), EC 2.7.1.69
   Phosphoenolpyruvate [cytosol] + Sucrose [extracellular space] → Pyruvate [cytosol] + Sucrose 6-phosphate [cytosol]
   Genes: ((BN1938_RS08740 or BN1938_RS11585) and (BN1938_RS07575 or BN1938_RS08745 or BN1938_RS11580)) or BN1938_RS07855 or BN1938_RS07855 or BN1938_RS07855
   MetaNetX MNXR4963

100. Thiamine Transport in via Proton Antiport (THMt3)
   H+ [cytosol] + Thiamin [extracellular space] ⇌ H+ [extracellular space] + Thiamin [cytosol]
   Genes: BN1938_RS09155 or BN1938_RS11395 or BN1938_RS17340 or BN1938_RS10370
   MetaNetX MNXR104829

101. L-threonine reversible transport via proton symport (THRt2r)
   H+ [extracellular space] + L-threonine [extracellular space] ⇌ H+ [cytosol] + L-threonine [cytosol]
   MetaNetX MNXR5067

102. trehalose transport via PEP:Pyr PTS (TREpts), EC 2.7.1.69
   Phosphoenolpyruvate [cytosol] + Trehalose [extracellular space] → Pyruvate [cytosol] + alpha,alpha-Trehalose 6-phosphate [cytosol]
   Genes: ((BN1938_RS11585 or BN1938_RS08740) and (BN1938_RS07575 or BN1938_RS11580 or BN1938_RS08745)) or (BN1938_RS15315 or BN1938_RS05975) or (BN1938_RS15315 or BN1938_RS05975)
   MetaNetX MNXR5126

103. L-tryptophan reversible transport via proton symport (TRPt2r)
   H+ [extracellular space] + L-tryptophan [extracellular space] ⇌ H+ [cytosol] + L-tryptophan [cytosol]
   MetaNetX MNXR5145

104. uracil transport in via proton symport (URAt2)
   H+ [extracellular space] + uracil [extracellular space] → H+ [cytosol] + uracil [cytosol]
   Genes: (BN1938_RS10370 or BN1938_RS09155 or BN1938_RS11395 or BN1938_RS17340) or BN1938_RS07010 or BN1938_RS07010

105. L-valine transport via ABC system (VALabc)
   ATP [cytosol] + H2O [cytosol] + L-valine [extracellular space] → ADP [cytosol] + H+ [cytosol] + phosphate [cytosol] + L-valine [cytosol]
   Genes: BN1938_RS13270 or BN1938_RS13280 or BN1938_RS13255 or BN1938_RS13265 or (BN1938_RS13260 or BN1938_RS20060)
   MetaNetX MNXR5322

106. L-valine reversible transport via proton symport (VALt2r)
   H+ [extracellular space] + L-valine [extracellular space] ⇌ H+ [cytosol] + L-valine [cytosol]
   Genes: BN1938_RS00575 or BN1938_RS00570
   MetaNetX MNXR5323

107. xanthine transport in via proton symport (XANt2)
   H+ [extracellular space] + Xanthine [extracellular space] → H+ [cytosol] + Xanthine [cytosol]
   Genes: BN1938_RS14775

108. D-Xylose Reversible Transport (XYLt)
   aldehydo-D-xylose [extracellular space] ⇌ aldehydo-D-xylose [cytosol]
   Genes: BN1938_RS11965 or BN1938_RS07540 or BN1938_RS09190
   MetaNetX MNXR105270

109. zinc transport via ABC system (ZNabc), EC 3.6.3.5
   ATP [cytosol] + H2O [cytosol] + Zinc [extracellular space] → ADP [cytosol] + H+ [cytosol] + phosphate [cytosol] + Zinc [cytosol]
   Genes: BN1938_RS14980 or BN1938_RS14985 or BN1938_RS14975
   MetaNetX MNXR5385

110. Major Facilitator (Mfs) Tcdb:2.A.18.6.3 (r1144)
   L-glutamate [extracellular space] + Sodium [extracellular space] → L-glutamate [cytosol] + Sodium [cytosol]
   Genes: BN1938_RS22680 or BN1938_RS00835 or BN1938_RS00325

111. Y+Lat2 Utilized Transport (r1667)
   L-arginine [extracellular space] + Ornithine [cytosol] ⇌ L-arginine [cytosol] + Ornithine [extracellular space]
   Genes: BN1938_RS19000
   MetaNetX MNXR30738

112. cobalt transport in/out via permease (no H+) (COBALTt5)
   Co2+ [cytosol] ⇌ Co2+ [extracellular space]
   Genes: BN1938_RS15705
   MetaNetX MNXR82021

113. Cobalt transport via ABC system (Coabc)
   ATP [cytosol] + Co2+ [extracellular space] + H2O [cytosol] → ADP [cytosol] + Co2+ [cytosol] + H+ [cytosol] + phosphate [cytosol]
   Genes: BN1938_RS06485 or BN1938_RS06495 or BN1938_RS06500 or BN1938_RS06490
   MetaNetX MNXR82019

114. Copper transport via ABC system (Cuabc), EC 3.6.3.4
   ATP [cytosol] + Cu2+ [extracellular space] + H2O [cytosol] → ADP [cytosol] + Cu2+ [cytosol] + H+ [cytosol] + phosphate [cytosol]
   Genes: BN1938_RS08330 or BN1938_RS08340 or BN1938_RS03665 or BN1938_RS18020
   MetaNetX MNXR19990

115. Copper export via ATPase (Cut1), EC 3.6.3, 3.6.3.4
   ATP [cytosol] + Cu2+ [cytosol] + H2O [cytosol] → ADP [cytosol] + Cu2+ [extracellular space] + H+ [cytosol] + phosphate [cytosol]
   Genes: BN1938_RS03665 or BN1938_RS18020 or BN1938_RS08330 or BN1938_RS08340
   MetaNetX MNXR19990

116. magnesium transport via ABC system (MG2abc), EC 3.6.3.2
   ATP [cytosol] + H2O [cytosol] + magnesium [extracellular space] → ADP [cytosol] + H+ [cytosol] + magnesium [cytosol] + phosphate [cytosol]
   MetaNetX MNXR3513

117. magnesium transport in/out via permease (no H+) (MGt5)
   magnesium [cytosol] ⇌ magnesium [extracellular space]
   Genes: BN1938_RS15705
   MetaNetX MNXR3516

118. D-ribose transport out via ABC system (RIBABCte)
   ATP [cytosol] + H2O [cytosol] + D-ribose [cytosol] → ADP [cytosol] + H+ [cytosol] + phosphate [cytosol] + D-ribose [extracellular space]
   Genes: (BN1938_RS16560 or BN1938_RS13700 or BN1938_RS07905 or BN1938_RS11620 or BN1938_RS17160) and (BN1938_RS15725 or BN1938_RS14390 or BN1938_RS20380 or BN1938_RS03420 or BN1938_RS13655 or BN1938_RS03990 or BN1938_RS11615)
   MetaNetX MNXR69860

119. D-ribose transport via ABC system (RIBabc), EC 3.6.3.17
   ATP [cytosol] + H2O [cytosol] + D-ribose [extracellular space] → ADP [cytosol] + H+ [cytosol] + phosphate [cytosol] + D-ribose [cytosol]
   Genes: ((BN1938_RS07905 or BN1938_RS16560 or BN1938_RS13700 or BN1938_RS11620 or BN1938_RS17160) and (BN1938_RS15725 or BN1938_RS03420 or BN1938_RS11615 or BN1938_RS03990 or BN1938_RS13655 or BN1938_RS14390 or BN1938_RS20380)) or BN1938_RS14885 or (BN1938_RS15730 or BN1938_RS13840)
   MetaNetX MNXR69860

Genes: BN1938_RS11585, BN1938_RS08740, BN1938_RS07575, BN1938_RS11580, BN1938_RS08745, BN1938_RS15585, BN1938_RS15580, BN1938_RS16840, BN1938_RS06320, BN1938_RS16830, BN1938_RS16820, BN1938_RS16825, BN1938_RS09155, BN1938_RS11395, BN1938_RS17340, BN1938_RS10370, BN1938_RS10040, BN1938_RS18080, BN1938_RS17955, BN1938_RS03450, BN1938_RS14465, BN1938_RS00325, BN1938_RS22680, BN1938_RS02850, BN1938_RS16635, BN1938_RS23070, BN1938_RS18335, BN1938_RS08330, BN1938_RS08340, BN1938_RS03665, BN1938_RS18020, BN1938_RS11420, BN1938_RS00210, BN1938_RS15705, BN1938_RS06485, BN1938_RS06495, BN1938_RS06500, BN1938_RS06490, BN1938_RS17160, BN1938_RS11620, BN1938_RS07905, BN1938_RS16560, BN1938_RS13700, BN1938_RS15725, BN1938_RS03990, BN1938_RS13655, BN1938_RS11615, BN1938_RS03420, BN1938_RS20380, BN1938_RS14390, BN1938_RS05065, BN1938_RS14565, BN1938_RS04265, BN1938_RS04080, BN1938_RS04070, BN1938_RS14845, BN1938_RS13660, BN1938_RS14615, BN1938_RS15165, BN1938_RS12475, BN1938_RS18110, BN1938_RS07570, BN1938_RS09755, BN1938_RS08565, BN1938_RS20610, BN1938_RS06590, BN1938_RS06330, BN1938_RS06335, BN1938_RS13270, BN1938_RS13280, BN1938_RS13255, BN1938_RS13265, BN1938_RS13260, BN1938_RS20060, BN1938_RS00570, BN1938_RS00575, BN1938_RS06150, BN1938_RS06145, BN1938_RS06155, BN1938_RS06830, BN1938_RS06825, BN1938_RS04540, BN1938_RS04530, BN1938_RS04535, BN1938_RS06255, BN1938_RS03965, BN1938_RS08225, BN1938_RS02470, BN1938_RS10300, BN1938_RS04575, BN1938_RS05005, BN1938_RS02045, BN1938_RS02515, BN1938_RS08570, BN1938_RS15225, BN1938_RS15195, BN1938_RS06105, BN1938_RS11370, BN1938_RS17085, BN1938_RS03540, BN1938_RS10225, BN1938_RS10295, BN1938_RS11025, BN1938_RS16700, BN1938_RS06260, BN1938_RS19060, BN1938_RS05010, BN1938_RS04590, BN1938_RS18415, BN1938_RS14920, BN1938_RS17080, BN1938_RS02215, BN1938_RS08575, BN1938_RS15190, BN1938_RS02155, BN1938_RS03970, BN1938_RS03595, BN1938_RS11660, BN1938_RS18590, BN1938_RS09795, BN1938_RS13330, BN1938_RS01870, BN1938_RS15445, BN1938_RS15450, BN1938_RS01875, BN1938_RS15455, BN1938_RS01880, BN1938_RS01890, BN1938_RS15460, BN1938_RS04955, BN1938_RS15930, BN1938_RS11135, BN1938_RS11115, BN1938_RS11125, BN1938_RS11120, BN1938_RS11130, BN1938_RS06315, BN1938_RS07665, BN1938_RS20320, BN1938_RS08490, BN1938_RS13190, BN1938_RS05545, BN1938_RS19415, BN1938_RS07720, BN1938_RS09420, BN1938_RS10555, BN1938_RS09490, BN1938_RS08845, BN1938_RS01695, BN1938_RS05535, BN1938_RS13315, BN1938_RS07670, BN1938_RS07675, BN1938_RS07680, BN1938_RS21310, BN1938_RS15130, BN1938_RS07700, BN1938_RS20115, BN1938_RS20125, BN1938_RS20120, BN1938_RS08865, BN1938_RS14885, BN1938_RS15730, BN1938_RS13840, BN1938_RS07855, BN1938_RS15315, BN1938_RS05975, BN1938_RS07010, BN1938_RS14775, BN1938_RS11965, BN1938_RS07540, BN1938_RS09190, BN1938_RS14980, BN1938_RS14985, BN1938_RS14975, BN1938_RS00835, BN1938_RS19000